One subsystem of ModelinRefCondition_3mob_c (bgoli/cbmpy-dev), a genome-scale metabolic model of an organism or community that the file does not name: 7 reactions.
The model file names no subsystems; reactions are grouped by the subsystem or pathway that their identifiers have in BiGG, VMH, KEGG or MetaCyc, so a group may be only a fragment of its pathway.

1. 1,4-dihydroxy-2-naphthoate phytyltransferase
   2 Oxidized ferredoxin + Phytyl diphosphate + 1,4-Dihydroxy-2-naphthoate → H+ + CO2 + Diphosphate + 2 Reduced ferredoxin + Demethylphylloquinone  (cytosol)

2. homogenitisate phytyltransferase, EC 2.5.1.115
   H+ + Homogentisate + Phytyl diphosphate → CO2 + Diphosphate + 2-Methyl-6-phytylquinol  (cytosol)

3. tocopherol cyclase (d), EC 5.5.1.24
   2-Methyl-6-phytylquinol → delta-Tocopherol  (cytosol)

4. tocopherol O-methyltransferase(2), EC 2.1.1.95
   S-Adenosyl-L-methionine + delta-Tocopherol ⇌ H+ + S-Adenosyl-L-homocysteine + beta-Tocopherol  (cytosol)

5. 2-methyl-6-phytylbenzoquinone methyltransferase, EC 2.1.1.295
   S-Adenosyl-L-methionine + 2-Methyl-6-phytylquinol ⇌ H+ + S-Adenosyl-L-homocysteine + 2,3-Dimethyl-5-phytylquinol  (cytosol)

6. tocopherol cyclase (g), EC 5.5.1.24
   2,3-Dimethyl-5-phytylquinol ⇌ gamma-Tocopherol  (cytosol)

7. tocopherol O-methyltransferase, EC 2.1.1.95
   S-Adenosyl-L-methionine + gamma-Tocopherol ⇌ H+ + S-Adenosyl-L-homocysteine + alpha-Tocopherol  (cytosol)

Subsystem: Ubiquinone and other pterpenoids biosynthesis